A KEGG organism pathway
Organism: Salmonella enterica subsp. enterica serovar Gallinarum/pullorum RKS5078 (Prokaryotes > Bacteria > Enterobacteria > Salmonella)
Projected from a reference pathway through KEGG orthologs, so not all of it need apply to this organism.

Reactions
- L-Aspartate => L-Asparagine. ATP + L-Aspartate + Ammonia <=> AMP + Diphosphate + L-Asparagine (R00483, EC 6.3.1.1). Catalysed by aspartate--ammonia ligase: asnA (SPUL_3690).
- L-Asparagine => L-Aspartate. L-Asparagine + H2O <=> L-Aspartate + Ammonia (R00485, EC 3.5.1.1). Catalysed by L-asparaginase: ansA (SPUL_1108), ansB (SPUL_3108), SPUL_3975; L-asparaginase / beta-aspartyl-peptidase: ybiK (SPUL_2124).
- 3-Cyano-L-alanine => gamma-Glutamyl-beta-cyanoalanine. 3-Cyano-L-alanine + L-Glutamate <=> gamma-Glutamyl-beta-cyanoalanine + H2O (R03970, EC 2.3.2.2). Catalysed by gamma-glutamyltranspeptidase / glutathione hydrolase: ggt (SPUL_4028).
- 3-Aminopropiononitrile => gamma-Glutamyl-beta-aminopropiononitrile. 3-Aminopropiononitrile + L-Glutamate <=> gamma-Glutamyl-beta-aminopropiononitrile + H2O (R03971, EC 2.3.2.2). Catalysed by gamma-glutamyltranspeptidase / glutathione hydrolase: ggt.
- Dhurrin => (S)-4-Hydroxymandelonitrile. Dhurrin + H2O <=> (S)-4-Hydroxymandelonitrile + beta-D-Glucose (R10035, EC 3.2.1.21). Catalysed by beta-glucosidase: bglX (SPUL_0725).
- Glycine <=> L-Serine. 5,10-Methylenetetrahydrofolate + Glycine + H2O <=> Tetrahydrofolate + L-Serine (R00945, EC 2.1.2.1). Catalysed by glycine hydroxymethyltransferase: glyA (SPUL_0320), SPUL_3554.
- Prunasin => Mandelonitrile. Prunasin + H2O <=> Mandelonitrile + D-Glucose (R02558, EC 3.2.1.21). Catalysed by beta-glucosidase: bglX.
- Amygdalin => Prunasin. Prunasin + D-Glucose <=> Amygdalin + H2O (R02985, EC 3.2.1.21). Catalysed by beta-glucosidase: bglX.
- Lotaustralin => (2R)-2-Hydroxy-2-methylbutanenitrile. Lotaustralin + H2O <=> (2R)-2-Hydroxy-2-methylbutanenitrile + beta-D-Glucose (R10039, EC 3.2.1.21). Catalysed by beta-glucosidase: bglX.
- Linamarin => Acetone cyanohydrin. Linamarin + H2O <=> Acetone cyanohydrin + beta-D-Glucose (R10040, EC 3.2.1.21). Catalysed by beta-glucosidase: bglX.

Name of this pathway: Cyanoamino acid metabolism - Salmonella enterica subsp. enterica serovar Gallinarum/pullorum RKS5078
KEGG pathway sel00460
Class: Metabolism > Metabolism of other amino acids
